One subsystem of Gut microbiome atlas model msp_0468, a genome-scale metabolic model of Firmicutes bacterium CAG:41 / [Clostridium] sp. 2789STDY5834935 & sp. 2789STDY5608853 (metagenomic species pangenome msp_0468): 6 reactions.
The model file names no subsystems; reactions are grouped by the subsystem or pathway that their identifiers have in BiGG, VMH, KEGG or MetaCyc, so a group may be only a fragment of its pathway.

1. Formamide amidohydrolase, EC 3.5.1.49
   H2O + Formamide → NH3 + Formate  (cytosol)

2. gamma-Amino-gamma-cyanobutanoate aminohydrolase, EC 3.5.5.1
   NH3 + L-Glutamate → 2 H2O + H+ + 4-Amino-4-cyanobutanoic acid  (cytosol)

3. amygdalin beta-glucosidase, EC 3.2.1.117
   H2O + (R)-Amygdalin → D-Glucose + (R)-Prunasin  (cytosol)

4. (R)-Prunasin beta-D-glucohydrolase, EC 3.2.1.118
   H2O + (R)-Prunasin → D-Glucose + Mandelonitrile  (cytosol)

5. alpha-Aminopropiononitrile aminohydrolase, EC 3.5.5.1
   NH3 + Alanine → 2 H2O + H+ + alpha-Aminopropiononitrile  (cytosol)

6. nitrilase, EC 3.5.5.1
   NH3 + L-Alanine → 2 H2O + H+ + alpha-Aminopropiononitrile  (cytosol)

Subsystem: Cyanoamino acid metabolism